Lipopolysaccharide biosynthesis - Blattabacterium sp. (Blaberus giganteus)
KEGG pathway bbg00540
Organism: Blattabacterium sp. (Blaberus giganteus) (Prokaryotes > Bacteria > Bacteroidota > Blattabacterium)
Genes are placed on KEGG's reference pathway by orthology. The organism may not use every step.
Class: Metabolism > Glycan biosynthesis and metabolism

Lipopolysaccharide (LPS) is the major component of the outer membrane of Gram-negative bacteria consisting of three domains: a hydrophobic anchor called lipid A, a non-repeating core oligosaccharide (OS) and a repetitive glycan polymer called O-antigen or O-polysaccharide (O-PS). The enzymes for the biosynthesis of lipid A are well conserved among Gram-negative bacterial species. The core OS connecting lipid A with O-antigen is divided into inner and outer parts. Five core types, K-12 and R1-R4, are identified in Escherichia coli, with the common inner part composed of Kdo (ketodeoxyoctulosonic acid) and Hep (heptose) residues and the outer part made of various sugar residues. O-antigen is the most variable part used for serotyping of pathogenic Escherichia coli, where about 170 types are known. All three domains are involved in toxicity, pathogenicity, antimicrobial resistance and other activities.

Reactions:
UDP-3-O-(3-hydroxytetradecanoyl)-N-acetylglucosamine => UDP-3-O-(3-hydroxytetradecanoyl)-D-glucosamine. UDP-3-O-(3-hydroxytetradecanoyl)-N-acetylglucosamine + H2O <=> UDP-3-O-(3-hydroxytetradecanoyl)-D-glucosamine + Acetate (R04587, EC 3.5.1.108). Catalysed by UDP-3-O-[3-hydroxymyristoyl] N-acetylglucosamine deacetylase / 3-hydroxyacyl-[acyl-carrier-protein] dehydratase: BGIGA_589.
